One subsystem of AGORA2 Staphylococcus aureus subsp aureus 58 424, a genome-scale metabolic model of Staphylococcus aureus subsp aureus 58 424, version 2.01: 4 reactions and 5 genes.

1. 8-amino-7-oxononanoate synthase, EC 2.3.1.47
   L-alanine + H+ + Pimeloyl-CoA <-> 8-Amino-7-oxononanoate + CO2 + CoA  (cytosol)
   MetaNetX MNXR733

2. adenosylmethionine-8-amino-7-oxononanoate transaminase, EC 2.6.1.62
   8-Amino-7-oxononanoate + S-Adenosyl-L-methionine <-> S-Adenosyl-4-methylthio-2-oxobutanoate + 7,8-Diaminononanoate  (cytosol)
   Genes: 585144.3.896.peg
   MetaNetX MNXR700

3. biotin-carboxyl-carrier-protein:carbon-dioxide ligase (ADP-forming)
   Holocarboxylase (biotin covalent bound to Lys residue of apoC) + ATP + Bicarbonate -> ADP + Carboxybiotin-carboxyl-carrier protein + H+ + phosphate  (cytosol)
   Genes: SCAG_RS15600 and SCAG_RS14940 and SCAG_RS15605 and unknown gene

4. Biotin synthase, EC 2.8.1.6
   S-Adenosyl-L-methionine + Dethiobiotin + Sulfur -> Biotin + 5-Deoxyadenosine + H+ + L-methionine  (cytosol)
   Genes: 585144.3.895.peg
   MetaNetX MNXR81823

Genes: 585144.3.896.peg, SCAG_RS15600, SCAG_RS14940, SCAG_RS15605, 585144.3.895.peg

Subsystem: Biotin metabolism